Metabolic pathways - Cylindrospermopsis curvispora (part 2 of 6)
KEGG pathway ccur01100
Organism: Cylindrospermopsis curvispora (Prokaryotes > Bacteria > Cyanobacteriota > Raphidiopsis)
Projected from a reference pathway through KEGG orthologs, so not all of it need apply to this organism.
Only part of this genome's gene assignments is listed here.

## UDP-MurNAc biosynthesis, Fru-6P => UDP-MurNAc (module M00995, complete in this genome)
Step 6: UDP-N-acetyl-3-(1-carboxyvinyl)-D-glucosamine <=> UDP-N-acetylmuramate. UDP-N-acetylmuramate + NAD+ <=> UDP-N-acetyl-3-(1-carboxyvinyl)-D-glucosamine + NADH + H+ (R03191, EC 1.3.1.98). Catalysed by UDP-N-acetylmuramate dehydrogenase: murB (IAR63_07455). Alternatively: UDP-N-acetylmuramate + NADP+ <=> UDP-N-acetyl-3-(1-carboxyvinyl)-D-glucosamine + NADPH + H+ (R03192, EC 1.3.1.98). Catalysed by UDP-N-acetylmuramate dehydrogenase: murB.

## Tryptophan biosynthesis, chorismate => tryptophan (module M00023, complete in this genome)
Step 1: Chorismate <=> Anthranilate. Chorismate + Ammonia <=> Anthranilate + Pyruvate + H2O (R00985, EC 4.1.3.27). Catalysed by anthranilate synthase component I: trpE (IAR63_14140); anthranilate synthase component II: IAR63_15955. Alternatively: Chorismate + L-Glutamine <=> Anthranilate + Pyruvate + L-Glutamate (R00986, EC 4.1.3.27). Catalysed by anthranilate synthase component I: trpE; anthranilate synthase component II: IAR63_15955.
Step 2: Anthranilate <=> N-(5-Phospho-D-ribosyl)anthranilate. N-(5-Phospho-D-ribosyl)anthranilate + Diphosphate <=> Anthranilate + 5-Phospho-alpha-D-ribose 1-diphosphate (R01073, EC 2.4.2.18). Catalysed by anthranilate phosphoribosyltransferase: trpD (IAR63_03695).
Step 3: N-(5-Phospho-D-ribosyl)anthranilate <=> 1-(2-Carboxyphenylamino)-1-deoxy-D-ribulose 5-phosphate (R03509, EC 5.3.1.24). Catalysed by phosphoribosylanthranilate isomerase: IAR63_04610.
Step 4: 1-(2-Carboxyphenylamino)-1-deoxy-D-ribulose 5-phosphate <=> Indoleglycerol phosphate. 1-(2-Carboxyphenylamino)-1-deoxy-D-ribulose 5-phosphate <=> Indoleglycerol phosphate + CO2 + H2O (R03508, EC 4.1.1.48). Catalysed by indole-3-glycerol phosphate synthase: IAR63_03765, trpC (IAR63_13800).
Step 5: Indoleglycerol phosphate <=> L-Tryptophan. L-Serine + Indoleglycerol phosphate <=> L-Tryptophan + D-Glyceraldehyde 3-phosphate + H2O (R02722, EC 4.2.1.20). Catalysed by tryptophan synthase alpha chain: trpA (IAR63_07435); tryptophan synthase beta chain: trpB (IAR63_01520).

## Threonine biosynthesis, aspartate => homoserine => threonine (module M00018, complete in this genome)
Step 1: L-Aspartate <=> 4-Phospho-L-aspartate. Reaction R00480 (IAR63_05760), as in step 1 of module M00527.
Step 2: 4-Phospho-L-aspartate <=> L-Aspartate 4-semialdehyde. Reaction R02291 (IAR63_08925), as in step 2 of module M00527.
Step 3: L-Aspartate 4-semialdehyde <=> L-Homoserine. L-Homoserine + NAD+ <=> L-Aspartate 4-semialdehyde + NADH + H+ (R01773, EC 1.1.1.3). Catalysed by homoserine dehydrogenase: IAR63_05400. Alternatively: L-Homoserine + NADP+ <=> L-Aspartate 4-semialdehyde + NADPH + H+ (R01775, EC 1.1.1.3). Catalysed by homoserine dehydrogenase: IAR63_05400.
Step 4: L-Homoserine <=> O-Phospho-L-homoserine. ATP + L-Homoserine <=> ADP + O-Phospho-L-homoserine (R01771, EC 2.7.1.39). Catalysed by homoserine kinase: IAR63_14100.
Step 5: O-Phospho-L-homoserine <=> L-Threonine. O-Phospho-L-homoserine + H2O <=> L-Threonine + Orthophosphate (R01466, EC 4.2.3.1). Catalysed by threonine synthase: IAR63_02790, IAR63_09885.

## Ornithine-ammonia cycle (module M00978, complete in this genome)
Step 1: Ammonia <=> L-Glutamine. ATP + L-Glutamate + Ammonia <=> ADP + Orthophosphate + L-Glutamine (R00253, EC 6.3.1.2). Catalysed by glutamine synthetase: glnA (IAR63_09490).
Step 2: L-Glutamine <=> Carbamoyl phosphate. 2 ATP + L-Glutamine + HCO3- + H2O <=> 2 ADP + Orthophosphate + L-Glutamate + Carbamoyl phosphate (R00575, EC 6.3.5.5). Catalysed by carbamoyl-phosphate synthase large subunit: carB (IAR63_14075); carbamoyl-phosphate synthase small subunit: carA (IAR63_03685).
Step 3: Carbamoyl phosphate <=> L-Citrulline. Carbamoyl phosphate + L-Ornithine <=> Orthophosphate + L-Citrulline (R01398, EC 2.1.3.3). Catalysed by ornithine carbamoyltransferase: argF (IAR63_03410).
Step 4: L-Citrulline <=> N-(L-Arginino)succinate. ATP + L-Citrulline + L-Aspartate <=> AMP + Diphosphate + N-(L-Arginino)succinate (R01954, EC 6.3.4.5). Catalysed by argininosuccinate synthase: IAR63_05305.
Step 5: N-(L-Arginino)succinate <=> L-Arginine. N-(L-Arginino)succinate <=> Fumarate + L-Arginine (R01086, EC 4.3.2.1). Catalysed by argininosuccinate lyase: argH (IAR63_03855).
Step 6: L-Arginine <=> CO2 + Ammonia. L-Arginine + 2 H2O <=> L-Ornithine + CO2 + 2 Ammonia (R13308, EC 3.5.3.27). Catalysed by arginine dihydrolase / ornithine cyclodeaminase: IAR63_10115.

## Ornithine biosynthesis, glutamate => ornithine (module M00028, complete in this genome)
Step 1: L-Glutamate <=> N-Acetyl-L-glutamate. Acetyl-CoA + L-Glutamate <=> CoA + N-Acetyl-L-glutamate (R00259, EC 2.3.1.1). Catalysed by glutamate N-acetyltransferase / amino-acid N-acetyltransferase: argJ (IAR63_04360).
Step 2: N-Acetyl-L-glutamate <=> N-Acetyl-L-glutamate 5-phosphate. ATP + N-Acetyl-L-glutamate <=> ADP + N-Acetyl-L-glutamate 5-phosphate (R02649, EC 2.7.2.8). Catalysed by acetylglutamate kinase: argB (IAR63_08850).
Step 3: N-Acetyl-L-glutamate 5-phosphate <=> N-Acetyl-L-glutamate 5-semialdehyde. N-Acetyl-L-glutamate 5-semialdehyde + Orthophosphate + NADP+ <=> N-Acetyl-L-glutamate 5-phosphate + NADPH + H+ (R03443, EC 1.2.1.38). Catalysed by N-acetyl-gamma-glutamyl-phosphate reductase: IAR63_03905.
Step 4: N-Acetyl-L-glutamate 5-semialdehyde <=> N-Acetylornithine. N-Acetylornithine + 2-Oxoglutarate <=> N-Acetyl-L-glutamate 5-semialdehyde + L-Glutamate (R02283, EC 2.6.1.11). Catalysed by acetylornithine/N-succinyldiaminopimelate aminotransferase: IAR63_16730.
Step 5: N-Acetylornithine <=> L-Ornithine. N-Acetylornithine + L-Glutamate <=> L-Ornithine + N-Acetyl-L-glutamate (R02282, EC 2.3.1.35). Catalysed by glutamate N-acetyltransferase / amino-acid N-acetyltransferase: argJ.

## Guanine ribonucleotide biosynthesis, IMP => GDP,GTP (module M00050, complete in this genome)
Step 1: IMP <=> Xanthosine 5'-phosphate. IMP + NAD+ + H2O <=> Xanthosine 5'-phosphate + NADH + H+ (R01130, EC 1.1.1.205). Catalysed by IMP dehydrogenase: IAR63_09365.
Step 2: Xanthosine 5'-phosphate <=> GMP. ATP + Xanthosine 5'-phosphate + Ammonia <=> AMP + Diphosphate + GMP (R01230, EC 6.3.5.2). Catalysed by GMP synthase (glutamine-hydrolysing): guaA (IAR63_14375). Alternatively: ATP + Xanthosine 5'-phosphate + L-Glutamine + H2O <=> AMP + Diphosphate + GMP + L-Glutamate (R01231, EC 6.3.5.2). Catalysed by GMP synthase (glutamine-hydrolysing): guaA.
Step 3: GMP <=> GDP. ATP + GMP <=> ADP + GDP (R00332, EC 2.7.4.8). Catalysed by guanylate kinase: gmk (IAR63_15190).
Step 4: GDP <=> GTP. ATP + GDP <=> ADP + GTP (R00330, EC 2.7.4.6). Catalysed by nucleoside-diphosphate kinase: ndk (IAR63_09875).

## Pyrimidine ribonucleotide biosynthesis, UMP => UDP/UTP,CDP/CTP (module M00052, complete in this genome)
Step 1: UMP <=> UDP. ATP + UMP <=> ADP + UDP (R00158, EC 2.7.4.22). Catalysed by uridylate kinase: IAR63_04555.
Step 2: UDP <=> UTP. ATP + UDP <=> ADP + UTP (R00156, EC 2.7.4.6). Catalysed by nucleoside-diphosphate kinase: ndk.
Step 3: UTP <=> CTP. ATP + UTP + Ammonia <=> ADP + Orthophosphate + CTP (R00571, EC 6.3.4.2). Catalysed by CTP synthase: IAR63_10730. Alternatively: ATP + UTP + L-Glutamine + H2O <=> ADP + Orthophosphate + CTP + L-Glutamate (R00573, EC 6.3.4.2). Catalysed by CTP synthase: IAR63_10730.
Step 4: CTP <=> CDP. ATP + CDP <=> ADP + CTP (R00570, EC 2.7.4.6). Catalysed by nucleoside-diphosphate kinase: ndk.

## NAD biosynthesis, aspartate => quinolinate => NAD (module M00115, complete in this genome)
Step 1: L-Aspartate <=> Iminoaspartate. L-Aspartate + Oxygen <=> Iminoaspartate + Hydrogen peroxide (R00481, EC 1.4.3.16). Catalysed by L-aspartate oxidase: nadB (IAR63_14270).
Step 2: Iminoaspartate <=> Quinolinate. Quinolinate + 2 H2O + Orthophosphate <=> Iminoaspartate + Glycerone phosphate (R04292, EC 2.5.1.72). Catalysed by quinolinate synthase: nadA (IAR63_07995).
Step 3: Quinolinate <=> Nicotinate D-ribonucleotide. Nicotinate D-ribonucleotide + Diphosphate + CO2 <=> Quinolinate + 5-Phospho-alpha-D-ribose 1-diphosphate (R03348, EC 2.4.2.19). Catalysed by nicotinate-nucleotide pyrophosphorylase (carboxylating): IAR63_08550.
Step 4: Nicotinate D-ribonucleotide <=> Deamino-NAD+. ATP + Nicotinate D-ribonucleotide <=> Diphosphate + Deamino-NAD+ (R03005, EC 2.7.7.18). Catalysed by nicotinate-nucleotide adenylyltransferase: IAR63_05925.
Step 5: Deamino-NAD+ <=> NAD+. ATP + Deamino-NAD+ + L-Glutamine + H2O <=> AMP + Diphosphate + NAD+ + L-Glutamate (R00257, EC 6.3.5.1). Catalysed by NAD+ synthase (glutamine-hydrolysing): IAR63_05915.

## Coenzyme A biosynthesis, pantothenate => CoA (module M00120, complete in this genome)
Step 1: Pantothenate <=> D-4'-Phosphopantothenate. ATP + Pantothenate <=> ADP + D-4'-Phosphopantothenate (R03018, EC 2.7.1.33). Catalysed by type III pantothenate kinase: IAR63_03885.
Step 2: D-4'-Phosphopantothenate <=> (R)-4'-Phosphopantothenoyl-L-cysteine. CTP + D-4'-Phosphopantothenate + L-Cysteine <=> CMP + Diphosphate + (R)-4'-Phosphopantothenoyl-L-cysteine (R04231, EC 6.3.2.5). Catalysed by phosphopantothenoylcysteine decarboxylase / phosphopantothenate---cysteine ligase: coaBC (IAR63_08645).
Step 3: (R)-4'-Phosphopantothenoyl-L-cysteine <=> Pantetheine 4'-phosphate. (R)-4'-Phosphopantothenoyl-L-cysteine <=> Pantetheine 4'-phosphate + CO2 (R03269, EC 4.1.1.36). Catalysed by phosphopantothenoylcysteine decarboxylase / phosphopantothenate---cysteine ligase: coaBC.
Step 4: Pantetheine 4'-phosphate <=> Dephospho-CoA. ATP + Pantetheine 4'-phosphate <=> Diphosphate + Dephospho-CoA (R03035, EC 2.7.7.3). Catalysed by pantetheine-phosphate adenylyltransferase: coaD (IAR63_09100).
Step 5: Dephospho-CoA <=> CoA. ATP + Dephospho-CoA <=> ADP + CoA (R00130, EC 2.7.1.24). Catalysed by dephospho-CoA kinase: IAR63_16615.

## Molybdenum cofactor biosynthesis, GTP => molybdenum cofactor (module M00880, complete in this genome)
Step 1: GTP <=> (8S)-3',8-Cyclo-7,8-dihydroguanosine 5'-triphosphate. GTP + S-Adenosyl-L-methionine + Reduced acceptor <=> (8S)-3',8-Cyclo-7,8-dihydroguanosine 5'-triphosphate + 5'-Deoxyadenosine + L-Methionine + Acceptor (R09394, EC 4.1.99.22). Catalysed by GTP 3',8-cyclase: moaA (IAR63_07975).
Step 2: (8S)-3',8-Cyclo-7,8-dihydroguanosine 5'-triphosphate <=> Precursor Z. (8S)-3',8-Cyclo-7,8-dihydroguanosine 5'-triphosphate + H2O <=> Precursor Z + Diphosphate (R11372, EC 4.6.1.17). Catalysed by cyclic pyranopterin monophosphate synthase: moaC (IAR63_16135).
Step 3: Precursor Z <=> Molybdopterin. Precursor Z + 2 Thiocarboxy-[sulfur-carrier protein] <=> Molybdopterin + 2 Sulfur-carrier protein (R09395, EC 2.8.1.12). Catalysed by molybdopterin synthase catalytic subunit: IAR63_04200.
Step 4: Molybdopterin <=> Adenylated molybdopterin. ATP + Molybdopterin <=> Diphosphate + Adenylated molybdopterin (R09726, EC 2.7.7.75). Catalysed by molybdopterin adenylyltransferase: IAR63_03915.
Step 5: Adenylated molybdopterin <=> Molybdoenzyme molybdenum cofactor. Adenylated molybdopterin + Molybdate <=> Molybdoenzyme molybdenum cofactor + AMP + H2O (R09735, EC 2.10.1.1). Catalysed by molybdopterin molybdotransferase: IAR63_10855.

## Biotin biosynthesis, BioU pathway, pimeloyl-ACP/CoA => biotin (module M00950, complete in this genome)
Step 1: Pimeloyl-[acyl-carrier protein] <=> 8-Amino-7-oxononanoate. Pimeloyl-[acyl-carrier protein] + L-Alanine <=> 8-Amino-7-oxononanoate + Acyl-carrier protein + CO2 (R10124, EC 2.3.1.47). Catalysed by 8-amino-7-oxononanoate synthase: bioF (IAR63_10315).
Step 2: New starting compound: Pimeloyl-CoA <=> 8-Amino-7-oxononanoate. Pimeloyl-CoA + L-Alanine <=> 8-Amino-7-oxononanoate + CoA + CO2 (R03210, EC 2.3.1.47). Catalysed by 8-amino-7-oxononanoate synthase: bioF.
Step 3: 8-Amino-7-oxononanoate <=> 8-Amino-7-(carboxyamino)nonanoate. 8-Amino-7-oxononanoate + Protein lysine + CO2 <=> 8-Amino-7-(carboxyamino)nonanoate + [Protein]-(S)-2-amino-6-oxohexanoate (R12935, EC 2.6.1.121). Catalysed by 8-amino-7-oxononanoate carboxylating dehydrogenase: IAR63_11295.
Step 4: 8-Amino-7-(carboxyamino)nonanoate <=> Dethiobiotin. 8-Amino-7-(carboxyamino)nonanoate + ATP <=> Dethiobiotin + ADP + Orthophosphate (R12934, EC 6.3.3.3). Catalysed by dethiobiotin synthetase: bioD (IAR63_12090).
Step 5: Dethiobiotin <=> Biotin. Dethiobiotin + Sulfur donor + 2 S-Adenosyl-L-methionine + 2 e- + 2 H+ <=> Biotin + 2 L-Methionine + 2 5'-Deoxyadenosine (R01078, EC 2.8.1.6). Catalysed by biotin synthase: bioB (IAR63_08575).

## Adenine ribonucleotide biosynthesis, IMP => ADP,ATP (module M00049, complete in this genome)
Step 1: IMP <=> N6-(1,2-Dicarboxyethyl)-AMP. GTP + IMP + L-Aspartate <=> GDP + Orthophosphate + N6-(1,2-Dicarboxyethyl)-AMP (R01135, EC 6.3.4.4). Catalysed by adenylosuccinate synthase: IAR63_01375.
Step 2: N6-(1,2-Dicarboxyethyl)-AMP <=> AMP. N6-(1,2-Dicarboxyethyl)-AMP <=> Fumarate + AMP (R01083, EC 4.3.2.2). Catalysed by adenylosuccinate lyase: IAR63_15850.
Step 3: AMP <=> ADP. ATP + AMP <=> 2 ADP (R00127, EC 2.7.4.3). Catalysed by adenylate kinase: IAR63_00820.
Step 4: ADP <=> ATP. ATP + NDP <=> ADP + Nucleoside triphosphate (R00331, EC 2.7.4.6). Catalysed by nucleoside-diphosphate kinase: ndk.

## Assimilatory sulfate reduction, sulfate => H2S (module M00176, complete in this genome)
Step 1: Sulfate <=> Adenylyl sulfate. ATP + Sulfate <=> Diphosphate + Adenylyl sulfate (R00529, EC 2.7.7.4). Catalysed by sulfate adenylyltransferase: sat (IAR63_00420).
Step 2: Adenylyl sulfate <=> 3'-Phosphoadenylyl sulfate. ATP + Adenylyl sulfate <=> ADP + 3'-Phosphoadenylyl sulfate (R00509, EC 2.7.1.25). Catalysed by adenylylsulfate kinase: IAR63_03475.
Step 3: 3'-Phosphoadenylyl sulfate <=> Sulfite. Thioredoxin + 3'-Phosphoadenylyl sulfate <=> Thioredoxin disulfide + Sulfite + Adenosine 3',5'-bisphosphate (R02021, EC 1.8.4.8). Catalysed by phosphoadenosine phosphosulfate reductase: cysH (IAR63_08250).
Step 4: Sulfite <=> Hydrogen sulfide. Hydrogen sulfide + 6 Oxidized ferredoxin + 3 H2O <=> Sulfite + 6 Reduced ferredoxin + 6 H+ (R00859, EC 1.8.7.1). Catalysed by sulfite reductase (ferredoxin): sir (IAR63_01290).

## Glycine cleavage system (module M00621, complete in this genome)
Step 1: Glycine + Lipoylprotein <=> [Protein]-S8-aminomethyldihydrolipoyllysine + CO2 (R03425, EC 1.4.4.2). Catalysed by glycine cleavage system P protein (glycine dehydrogenase): gcvP (IAR63_14745).
Step 2: [Protein]-S8-aminomethyldihydrolipoyllysine + Tetrahydrofolate <=> Dihydrolipoylprotein + 5,10-Methylenetetrahydrofolate + Ammonia (R04125, EC 2.1.2.10). Catalysed by glycine cleavage system T protein (aminomethyltransferase): gcvT (IAR63_08605).
Step 3: Dihydrolipoylprotein <=> Lipoylprotein. Dihydrolipoylprotein + NAD+ <=> Lipoylprotein + NADH + H+ (R03815, EC 1.8.1.4). Catalysed by dihydrolipoyl dehydrogenase: lpdA (IAR63_13795).
Step 4: From the substrate of step 2: Glycine + Tetrahydrofolate <=> Ammonia + 5,10-Methylenetetrahydrofolate. Glycine + Tetrahydrofolate + NAD+ <=> 5,10-Methylenetetrahydrofolate + Ammonia + CO2 + NADH + H+ (R01221, EC 1.4.1.27). Catalysed by glycine cleavage system P protein (glycine dehydrogenase): gcvP; dihydrolipoyl dehydrogenase: lpdA; glycine cleavage system T protein (aminomethyltransferase): gcvT; glycine cleavage system H protein: gcvH (IAR63_08600).

## Leucine biosynthesis, 2-oxoisovalerate => 2-oxoisocaproate (module M00432, complete in this genome)
Step 1: 3-Methyl-2-oxobutanoic acid + Acetyl-CoA <=> alpha-Isopropylmalate. alpha-Isopropylmalate + CoA <=> Acetyl-CoA + 3-Methyl-2-oxobutanoic acid + H2O (R01213, EC 2.3.3.13). Catalysed by 2-isopropylmalate synthase: cimA (IAR63_01185), IAR63_07945.
Step 2: alpha-Isopropylmalate => (2R,3S)-3-Isopropylmalate. alpha-Isopropylmalate <=> 2-Isopropylmaleate + H2O (R03968, EC 4.2.1.33). Catalysed by 3-isopropylmalate/(R)-2-methylmalate dehydratase large subunit: leuC (IAR63_03295); 3-isopropylmalate/(R)-2-methylmalate dehydratase small subunit: IAR63_03290. Then: (2R,3S)-3-Isopropylmalate <=> 2-Isopropylmaleate + H2O (R04001, EC 4.2.1.33). Catalysed by 3-isopropylmalate/(R)-2-methylmalate dehydratase large subunit: leuC; 3-isopropylmalate/(R)-2-methylmalate dehydratase small subunit: IAR63_03290.
Step 3: (2R,3S)-3-Isopropylmalate <=> 4-Methyl-2-oxopentanoate. (2R,3S)-3-Isopropylmalate + NAD+ <=> (2S)-2-Isopropyl-3-oxosuccinate + NADH + H+ (R04426, EC 1.1.1.85). Catalysed by 3-isopropylmalate dehydrogenase: leuB (IAR63_00535). Then: 4-Methyl-2-oxopentanoate + CO2 <=> (2S)-2-Isopropyl-3-oxosuccinate (R01652). Non-enzymatic.

## Fatty acid biosynthesis, initiation (module M00082, complete in this genome)
Step 1: Acetyl-CoA <=> Malonyl-CoA. ATP + Acetyl-CoA + HCO3- <=> ADP + Orthophosphate + Malonyl-CoA (R00742, EC 6.4.1.2). Catalysed by acetyl-CoA carboxylase, biotin carboxylase subunit: accC (IAR63_04600); acetyl-CoA carboxylase carboxyl transferase subunit alpha: IAR63_11980; acetyl-CoA carboxylase carboxyl transferase subunit beta: IAR63_00550; acetyl-CoA carboxylase biotin carboxyl carrier protein: accB (IAR63_06930).
Step 2: Malonyl-CoA <=> Malonyl-[acyl-carrier protein]. Malonyl-CoA + Acyl-carrier protein <=> CoA + Malonyl-[acyl-carrier protein] (R01626, EC 2.3.1.39). Catalysed by [acyl-carrier-protein] S-malonyltransferase: fabD (IAR63_16010).
Step 3: From the substrate of step 1: Acetyl-CoA <=> Acetyl-[acyl-carrier protein]. Reaction R01624.
Step 4: Acetyl-[acyl-carrier protein] + Malonyl-[acyl-carrier protein] <=> Acetoacetyl-[acp]. Reaction R04355 (IAR63_07155, fabF), as in step 1 of module M00083.
Alternative to steps 3-4: Acetyl-CoA + Malonyl-[acyl-carrier protein] <=> Acetoacetyl-[acp]. Acetyl-CoA + Malonyl-[acyl-carrier protein] <=> Acetoacetyl-[acp] + CoA + CO2 (R10707, EC 2.3.1.180). Catalysed by 3-oxoacyl-[acyl-carrier-protein] synthase III: IAR63_16015.

## Pyruvate oxidation, pyruvate => acetyl-CoA (module M00307, complete in this genome)
Step 1: Pyruvate + Thiamin diphosphate => 2-(alpha-Hydroxyethyl)thiamine diphosphate. Pyruvate + Thiamin diphosphate <=> 2-(alpha-Hydroxyethyl)thiamine diphosphate + CO2 (R00014, EC 1.2.4.1, 2.2.1.6). Catalysed by pyruvate dehydrogenase E1 component subunit alpha: pdhA (IAR63_06345); pyruvate dehydrogenase E1 component subunit beta: IAR63_06385; acetolactate synthase I/II/III large subunit: ilvB (IAR63_01340), IAR63_03325; acetolactate synthase I/III small subunit: ilvN (IAR63_08320).
Step 2: 2-(alpha-Hydroxyethyl)thiamine diphosphate + Enzyme N6-(lipoyl)lysine <=> [Dihydrolipoyllysine-residue acetyltransferase] S-acetyldihydrolipoyllysine + Thiamin diphosphate (R03270, EC 1.2.4.1). Catalysed by pyruvate dehydrogenase E1 component subunit alpha: pdhA; pyruvate dehydrogenase E1 component subunit beta: IAR63_06385.
Step 3: [Dihydrolipoyllysine-residue acetyltransferase] S-acetyldihydrolipoyllysine => Acetyl-CoA + Enzyme N6-(dihydrolipoyl)lysine. Acetyl-CoA + Enzyme N6-(dihydrolipoyl)lysine <=> CoA + [Dihydrolipoyllysine-residue acetyltransferase] S-acetyldihydrolipoyllysine (R02569, EC 2.3.1.12). Catalysed by pyruvate dehydrogenase E2 component (dihydrolipoyllysine-residue acetyltransferase): IAR63_03190.
Alternative to steps 1-3: Pyruvate <=> Acetyl-CoA. Pyruvate + CoA + NAD+ <=> Acetyl-CoA + CO2 + NADH + H+ (R00209, EC 1.2.1.104). Catalysed by pyruvate dehydrogenase E1 component subunit alpha: pdhA; pyruvate dehydrogenase E1 component subunit beta: IAR63_06385; dihydrolipoyl dehydrogenase: lpdA; pyruvate dehydrogenase E2 component (dihydrolipoyllysine-residue acetyltransferase): IAR63_03190. Alternatively: 2 Reduced ferredoxin + Acetyl-CoA + CO2 + 2 H+ <=> 2 Oxidized ferredoxin + Pyruvate + CoA (R01196, EC 1.2.7.1). Catalysed by pyruvate-ferredoxin/flavodoxin oxidoreductase: nifJ (IAR63_04995), nifJ (IAR63_06280). Alternatively: Pyruvate + CoA + Oxidized flavodoxin <=> Acetyl-CoA + CO2 + Reduced flavodoxin (R10866, EC 1.2.8.1). Catalysed by pyruvate-ferredoxin/flavodoxin oxidoreductase: nifJ.
Step 4: Enzyme N6-(dihydrolipoyl)lysine <=> Enzyme N6-(lipoyl)lysine. Enzyme N6-(dihydrolipoyl)lysine + NAD+ <=> Enzyme N6-(lipoyl)lysine + NADH + H+ (R07618, EC 1.8.1.4). Catalysed by dihydrolipoyl dehydrogenase: lpdA.

## dTDP-L-Rha biosynthesis, Glc-1P => dTDP-L-Rha (module M00793, complete in this genome)
Step 1: D-Glucose 1-phosphate <=> dTDP-glucose. dTTP + D-Glucose 1-phosphate <=> Diphosphate + dTDP-glucose (R02328, EC 2.7.7.24). Catalysed by glucose-1-phosphate thymidylyltransferase: rfbA (IAR63_05505).
Step 2: dTDP-glucose <=> dTDP-4-oxo-6-deoxy-D-glucose. dTDP-glucose <=> dTDP-4-oxo-6-deoxy-D-glucose + H2O (R06513, EC 4.2.1.46). Catalysed by dTDP-glucose 4,6-dehydratase: rfbB (IAR63_05500).
Step 3: dTDP-4-oxo-6-deoxy-D-glucose <=> dTDP-4-dehydro-beta-L-rhamnose (R06514, EC 5.1.3.13). Catalysed by dTDP-4-dehydrorhamnose 3,5-epimerase: rfbC (IAR63_00250), IAR63_02165, rfbC (IAR63_05510).
Step 4: dTDP-4-dehydro-beta-L-rhamnose <=> dTDP-L-rhamnose. dTDP-L-rhamnose + NADP+ <=> dTDP-4-dehydro-beta-L-rhamnose + NADPH + H+ (R02777, EC 1.1.1.133). Catalysed by dTDP-4-dehydrorhamnose reductase: rfbD (IAR63_05515).

## Glycogen biosynthesis, glucose-1P => glycogen/starch (module M00854, complete in this genome)
Step 1: D-Glucose 1-phosphate <=> UDP-glucose. UTP + D-Glucose 1-phosphate <=> Diphosphate + UDP-glucose (R00289, EC 2.7.7.9). Catalysed by UTP---glucose-1-phosphate uridylyltransferase: IAR63_08820.
Step 2: UDP-glucose <=> Amylose. Reaction R00292.
Step 3: From the substrate of step 1: D-Glucose 1-phosphate <=> ADP-glucose. ATP + D-Glucose 1-phosphate <=> Diphosphate + ADP-glucose (R00948, EC 2.7.7.27). Catalysed by glucose-1-phosphate adenylyltransferase: IAR63_03070.
Step 4: ADP-glucose <=> Amylose. ADP-glucose + Amylose <=> ADP + Amylose (R02421, EC 2.4.1.21). Catalysed by starch synthase: glgA (IAR63_12970), glgA (IAR63_15800).
Step 5: Amylose <=> Starch (R02110, EC 2.4.1.18). Catalysed by 1,4-alpha-glucan branching enzyme: glgB (IAR63_13455); 1,4-alpha-glucan branching enzyme: IAR63_05145.

## Lipoic acid biosynthesis, plants and bacteria, octanoyl-ACP => dihydrolipoyl-E2/H (module M00881, complete in this genome)
Step 1: Octanoyl-[acp] <=> [Lipoyl-carrier protein E2]-N6-octanoyl-L-lysine. Octanoyl-[acp] + Lipoyl-carrier protein E2 <=> [Lipoyl-carrier protein E2]-N6-octanoyl-L-lysine + Acyl-carrier protein (R12427, EC 2.3.1.181). Catalysed by lipoyl(octanoyl) transferase: lipB (IAR63_03240).
Step 2: [Lipoyl-carrier protein E2]-N6-octanoyl-L-lysine <=> Enzyme N6-(dihydrolipoyl)lysine. [Lipoyl-carrier protein E2]-N6-octanoyl-L-lysine + [Fe-S] cluster scaffold protein carrying a [4Fe-4S]2+ cluster + 2 S-Adenosyl-L-methionine + 2 Reduced [2Fe-2S] ferredoxin + 8 H+ <=> Enzyme N6-(dihydrolipoyl)lysine + [Fe-S] cluster scaffold protein + 2 Hydrogen sulfide + 4 Fe2+ + 2 L-Methionine + 2 5'-Deoxyadenosine + 2 Oxidized [2Fe-2S] ferredoxin (R12423, EC 2.8.1.8). Catalysed by lipoyl synthase: lipA (IAR63_08030), lipA (IAR63_10265).
Step 3: From the substrate of step 1: Octanoyl-[acp] <=> [Glycine cleavage system H]-N6-octanoyl-L-lysine. Octanoyl-[acp] + Glycine cleavage system H <=> [Glycine cleavage system H]-N6-octanoyl-L-lysine + Acyl-carrier protein (R12428, EC 2.3.1.181). Catalysed by lipoyl(octanoyl) transferase: lipB.
Step 4: [Glycine cleavage system H]-N6-octanoyl-L-lysine <=> Dihydrolipoylprotein. [Glycine cleavage system H]-N6-octanoyl-L-lysine + [Fe-S] cluster scaffold protein carrying a [4Fe-4S]2+ cluster + 2 S-Adenosyl-L-methionine + 2 Reduced [2Fe-2S] ferredoxin + 8 H+ <=> Dihydrolipoylprotein + [Fe-S] cluster scaffold protein + 2 Hydrogen sulfide + 4 Fe2+ + 2 L-Methionine + 2 5'-Deoxyadenosine + 2 Oxidized [2Fe-2S] ferredoxin (R12424, EC 2.8.1.8). Catalysed by lipoyl synthase: lipA.

## C10-C20 isoprenoid biosynthesis, bacteria (module M00364, complete in this genome)
Step 1: Dimethylallyl diphosphate + Isopentenyl diphosphate <=> Geranyl diphosphate. Dimethylallyl diphosphate + Isopentenyl diphosphate <=> Diphosphate + Geranyl diphosphate (R01658, EC 2.5.1.1). Catalysed by geranylgeranyl diphosphate synthase, type II: IAR63_04070.
Step 2: Geranyl diphosphate + Isopentenyl diphosphate <=> trans,trans-Farnesyl diphosphate. Geranyl diphosphate + Isopentenyl diphosphate <=> Diphosphate + trans,trans-Farnesyl diphosphate (R02003, EC 2.5.1.10). Catalysed by geranylgeranyl diphosphate synthase, type II: IAR63_04070.
Step 3: trans,trans-Farnesyl diphosphate + Isopentenyl diphosphate <=> Geranylgeranyl diphosphate. trans,trans-Farnesyl diphosphate + Isopentenyl diphosphate <=> Diphosphate + Geranylgeranyl diphosphate (R02061, EC 2.5.1.29). Catalysed by geranylgeranyl diphosphate synthase, type II: IAR63_04070.

## Proline biosynthesis, glutamate => proline (module M00015, complete in this genome)
Step 1: L-Glutamate <=> L-Glutamyl 5-phosphate. ATP + L-Glutamate <=> ADP + L-Glutamyl 5-phosphate (R00239, EC 2.7.2.11). Catalysed by glutamate 5-kinase: proB (IAR63_03365).
Step 2: L-Glutamyl 5-phosphate <=> L-Glutamate 5-semialdehyde. L-Glutamate 5-semialdehyde + Orthophosphate + NADP+ <=> L-Glutamyl 5-phosphate + NADPH + H+ (R03313, EC 1.2.1.41). Catalysed by glutamate-5-semialdehyde dehydrogenase: IAR63_03640, IAR63_14740.
Step 3: L-Glutamate 5-semialdehyde <=> (S)-1-Pyrroline-5-carboxylate. L-Glutamate 5-semialdehyde <=> (S)-1-Pyrroline-5-carboxylate + H2O (R03314). Non-enzymatic.
Step 4: (S)-1-Pyrroline-5-carboxylate <=> L-Proline. L-Proline + NADP+ <=> (S)-1-Pyrroline-5-carboxylate + NADPH + H+ (R01251, EC 1.5.1.2). Catalysed by pyrroline-5-carboxylate reductase: proC (IAR63_07520).

## GDP-Man biosynthesis, Fru-6P => GDP-Man (module M01000, complete in this genome)
Step 1: D-Fructose 6-phosphate <=> D-Mannose 6-phosphate. D-Mannose 6-phosphate <=> D-Fructose 6-phosphate (R00772, EC 5.3.1.8). Catalysed by mannose-6-phosphate isomerase: IAR63_15145.
Step 2: D-Mannose 6-phosphate <=> D-Mannose 1-phosphate (R01818, EC 5.4.2.8). Catalysed by mannose-1-phosphate guanylyltransferase / phosphomannomutase: IAR63_07395.
Step 3: D-Mannose 1-phosphate <=> GDP-mannose. GTP + D-Mannose 1-phosphate <=> Diphosphate + GDP-mannose (R00885, EC 2.7.7.13). Catalysed by mannose-1-phosphate guanylyltransferase: IAR63_08820; mannose-1-phosphate guanylyltransferase: IAR63_13070; mannose-1-phosphate guanylyltransferase / phosphomannomutase: IAR63_07395.

## Cysteine biosynthesis, serine => cysteine (module M00021, complete in this genome)
Step 1: L-Serine <=> O-Acetyl-L-serine. L-Serine + Acetyl-CoA <=> O-Acetyl-L-serine + CoA (R00586, EC 2.3.1.30). Catalysed by serine O-acetyltransferase: cysE (IAR63_04495).
Step 2: O-Acetyl-L-serine + Hydrogen sulfide <=> L-Cysteine. O-Acetyl-L-serine + Hydrogen sulfide <=> L-Cysteine + Acetate (R00897, EC 2.5.1.47). Catalysed by cysteine synthase: cysK (IAR63_10680), IAR63_12590.

## Assimilatory nitrate reduction, nitrate => ammonia (module M00531, complete in this genome)
Step 1: Nitrate <=> Nitrite. Nitrite + H2O + 2 Oxidized ferredoxin <=> Nitrate + 2 Reduced ferredoxin (R00791, EC 1.7.7.2). Catalysed by ferredoxin-nitrate reductase: IAR63_14215.
Step 2: Nitrite <=> Ammonia. Ammonia + 2 H2O + 6 Oxidized ferredoxin <=> Nitrite + 6 Reduced ferredoxin + 6 H+ (R00790, EC 1.7.7.1). Catalysed by ferredoxin-nitrite reductase: IAR63_07915, IAR63_14240.

## Proline degradation, proline => glutamate (module M00970, complete in this genome)
Step 1: L-Proline <=> (S)-1-Pyrroline-5-carboxylate. L-Proline + Quinone <=> (S)-1-Pyrroline-5-carboxylate + Hydroquinone (R01253, EC 1.5.5.2). Catalysed by RHH-type transcriptional regulator, proline utilization regulon repressor / proline dehydrogenase / delta 1-pyrroline-5-carboxylate dehydrogenase: pruA (IAR63_14300).
Step 2: (S)-1-Pyrroline-5-carboxylate <=> L-Glutamate 5-semialdehyde. L-Glutamate 5-semialdehyde <=> (S)-1-Pyrroline-5-carboxylate + H2O (R03314). Non-enzymatic.
Step 3: L-Glutamate 5-semialdehyde <=> L-Glutamate. L-Glutamate 5-semialdehyde + NADP+ + H2O <=> L-Glutamate + NADPH + H+ (R13148, EC 1.2.1.88). Catalysed by RHH-type transcriptional regulator, proline utilization regulon repressor / proline dehydrogenase / delta 1-pyrroline-5-carboxylate dehydrogenase: pruA.

## GDP-L-Fuc biosynthesis, GDP-Man => GDP-L-Fuc (module M01016, complete in this genome)
Step 1: GDP-mannose <=> GDP-4-dehydro-6-deoxy-D-mannose. GDP-mannose <=> GDP-4-dehydro-6-deoxy-D-mannose + H2O (R00888, EC 4.2.1.47). Catalysed by GDPmannose 4,6-dehydratase: IAR63_02820, gmd (IAR63_16775).
Step 2: GDP-4-dehydro-6-deoxy-D-mannose <=> GDP-L-fucose. GDP-L-fucose + NADP+ <=> GDP-4-dehydro-6-deoxy-D-mannose + NADPH + H+ (R05692, EC 1.1.1.271). Catalysed by GDP-L-fucose synthase: IAR63_16780.

## UDP-GlcA/GalA biosynthesis, UDP-Glc => UDP-GlcA => UDP-GalA (module M00999, complete in this genome)
Step 1: UDP-glucose <=> UDP-glucuronate. UDP-glucose + H2O + 2 NAD+ <=> UDP-glucuronate + 2 NADH + 2 H+ (R00286, EC 1.1.1.22). Catalysed by UDPglucose 6-dehydrogenase: IAR63_00470.
Step 2: UDP-glucuronate <=> UDP-D-galacturonate (R01385, EC 5.1.3.6). Catalysed by UDP-glucuronate 4-epimerase: IAR63_00585.

## UDP-ManNAcA biosynthesis, UDP-GlcNAc => UDP-ManNAcA (module M01014, complete in this genome)
Step 1: UDP-N-acetyl-alpha-D-glucosamine <=> UDP-N-acetyl-D-mannosamine (R00420, EC 5.1.3.14). Catalysed by UDP-N-acetylglucosamine 2-epimerase (non-hydrolysing): wecB (IAR63_06755).
Step 2: UDP-N-acetyl-D-mannosamine <=> UDP-N-acetyl-D-mannosaminouronate. UDP-N-acetyl-D-mannosamine + 2 NAD+ + H2O <=> UDP-N-acetyl-D-mannosaminouronate + 2 NADH + 2 H+ (R03317, EC 1.1.1.336). Catalysed by UDP-N-acetyl-D-mannosaminuronic acid dehydrogenase: wecC (IAR63_02025).

## UDP-Galf biosynthesis, UDP-Glc => UDP-Galf (module M01004, complete in this genome)
Step 1: UDP-glucose <=> UDP-alpha-D-galactose (R00291, EC 5.1.3.2). Catalysed by UDP-glucose 4-epimerase: galE (IAR63_01945), galE (IAR63_16250).
Step 2: UDP-alpha-D-galactose <=> UDP-alpha-D-galactofuranose (R00505, EC 5.4.99.9). Catalysed by UDP-galactopyranose mutase: glf (IAR63_13895), glf (IAR63_16400).

## Zeaxanthin biosynthesis, lycopene => beta-carotene => zeaxanthin (module M01045, complete in this genome)
Step 1: Lycopene <=> gamma-Carotene (R05341, EC 5.5.1.19). Catalysed by lycopene cyclase CruA: IAR63_01045; lycopene cyclase CruP: IAR63_15750.
Step 2: gamma-Carotene <=> beta-Carotene (R03824, EC 5.5.1.19). Catalysed by lycopene cyclase CruA: IAR63_01045; lycopene cyclase CruP: IAR63_15750.
Step 3: beta-Carotene => beta-Cryptoxanthin. Reaction R07558.
Step 4: beta-Cryptoxanthin => Zeaxanthin. Reaction R07559.

## Cobalamin biosynthesis, anaerobic, uroporphyrinogen III => sirohydrochlorin => cobyrinate a,c-diamide (module M00924, partly present)
Step 1: Uroporphyrinogen III <=> Precorrin 2. 2 S-Adenosyl-L-methionine + Uroporphyrinogen III <=> 2 S-Adenosyl-L-homocysteine + Precorrin 2 (R03194, EC 2.1.1.107). Catalysed by uroporphyrin-III C-methyltransferase: cobA (IAR63_12845).
Step 2: Precorrin 2 <=> Sirohydrochlorin. Reaction R03947.
Step 3: Sirohydrochlorin <=> Cobalt-sirohydrochlorin. Sirohydrochlorin + Cobalt ion <=> Cobalt-sirohydrochlorin + 2 H+ (R05807, EC 4.99.1.3). Catalysed by sirohydrochlorin cobaltochelatase: IAR63_12850.
Step 4: Cobalt-sirohydrochlorin <=> Cobalt-factor III. Cobalt-sirohydrochlorin + S-Adenosyl-L-methionine <=> Cobalt-factor III + S-Adenosyl-L-homocysteine (R05808, EC 2.1.1.151). Catalysed by precorrin-2/cobalt-factor-2 C20-methyltransferase: IAR63_07925.
Step 5: Cobalt-factor III <=> Cobalt-precorrin 4. S-Adenosyl-L-methionine + Cobalt-factor III + Reduced acceptor <=> S-Adenosyl-L-homocysteine + Cobalt-precorrin 4 + Acceptor (R11580, EC 2.1.1.272). Catalysed by cobalt-precorrin 5A hydrolase / cobalt-factor III methyltransferase / precorrin-3B C17-methyltransferase: cobJ (IAR63_07930).
Step 6: Cobalt-precorrin 4 <=> Cobalt-precorrin 5A. Cobalt-precorrin 4 + S-Adenosyl-L-methionine <=> Cobalt-precorrin 5A + S-Adenosyl-L-homocysteine (R05810, EC 2.1.1.271). Catalysed by precorrin-4/cobalt-precorrin-4 C11-methyltransferase: cobM (IAR63_09090).
Step 7: Cobalt-precorrin 5A <=> Cobalt-precorrin 5B. Cobalt-precorrin 5A + H2O <=> Cobalt-precorrin 5B + Acetaldehyde (R07772, EC 3.7.1.12). Catalysed by cobalt-precorrin 5A hydrolase: IAR63_14805; cobalt-precorrin 5A hydrolase / cobalt-factor III methyltransferase / precorrin-3B C17-methyltransferase: cobJ.
Step 8: Cobalt-precorrin 5B <=> Cobalt-precorrin 6. Cobalt-precorrin 5B + S-Adenosyl-L-methionine <=> Cobalt-precorrin 6 + S-Adenosyl-L-homocysteine (R07773, EC 2.1.1.195). Catalysed by cobalt-precorrin-5B (C1)-methyltransferase: IAR63_14380.
Step 9: Cobalt-precorrin 6 <=> Cobalt-dihydro-precorrin 6. Cobalt-precorrin 6 + NADH + H+ <=> Cobalt-dihydro-precorrin 6 + NAD+ (R05812, EC 1.3.1.106). Catalysed by precorrin-6A/cobalt-precorrin-6A reductase: IAR63_01765.
Step 10: Cobalt-dihydro-precorrin 6 <=> Cobalt-precorrin 7. Cobalt-dihydro-precorrin 6 + S-Adenosyl-L-methionine <=> Cobalt-precorrin 7 + S-Adenosyl-L-homocysteine + CO2 (R07774, EC 2.1.1.196). Catalysed by precorrin-6B C5,15-methyltransferase / cobalt-precorrin-6B C5,C15-methyltransferase: cbiE (IAR63_03820); cobalt-precorrin-6B (C15)-methyltransferase: cbiT (IAR63_07585).
Step 11: Cobalt-precorrin 7 <=> Cobalt-precorrin 8. Cobalt-precorrin 7 + S-Adenosyl-L-methionine <=> Cobalt-precorrin 8 + S-Adenosyl-L-homocysteine (R07775, EC 2.1.1.289). Catalysed by precorrin-6B C5,15-methyltransferase / cobalt-precorrin-6B C5,C15-methyltransferase: cbiE.
Step 12: Cobalt-precorrin 8 <=> Cobyrinate (R05814, EC 5.4.99.60). Catalysed by precorrin-8X/cobalt-precorrin-8 methylmutase: IAR63_07920.
Step 13: Cobyrinate <=> Cob(II)yrinate a,c diamide. Cobyrinate + 2 L-Glutamine + 2 ATP + 2 H2O <=> Cob(II)yrinate a,c diamide + 2 L-Glutamate + 2 ADP + 2 Orthophosphate (R05815, EC 6.3.5.11). Catalysed by cobyrinic acid a,c-diamide synthase: IAR63_11695.

## Tetrahydrofolate biosynthesis, GTP => THF (module M00126, partly present)
Step 1: GTP <=> Formamidopyrimidine nucleoside triphosphate. Reaction R00428 (folE), as in step 1 of module M00988.
Step 2: Formamidopyrimidine nucleoside triphosphate <=> 2,5-Diaminopyrimidine nucleoside triphosphate. Reaction R05046 (folE), as in step 2 of module M00988.
Step 3: 2,5-Diaminopyrimidine nucleoside triphosphate <=> 2,5-Diamino-6-(5'-triphosphoryl-3',4'-trihydroxy-2'-oxopentyl)-amino-4-oxopyrimidine. Reaction R05048 (folE), as in step 3 of module M00988.
